Lactobacillus casei DSM 20011 = JCM 1134 (Tjmoutinho/Lactobacillus): Streptomycin biosynthesis
Organism: Lacticaseibacillus casei DSM 20011 = JCM 1134 = ATCC 393
7 reactions and 9 genes.
The model file names no subsystems; reactions are grouped by the subsystem or pathway that their identifiers have in BiGG, VMH, KEGG or MetaCyc, so a group may be only a fragment of its pathway.

1. dTTP:alpha-D-glucose-1-phosphate thymidylyltransferase (rxn01675_c), EC 2.7.7.24
   Glucose-1-phosphate + TTP ⇌ PPi + dTDPglucose  (cytosol)
   Genes: 1423732_._4_._peg_._1902

2. dTDPglucose 4,6-hydro-lyase (rxn01997_c), EC 4.2.1.46
   dTDPglucose → H2O + dTDP-4-oxo-6-deoxy-D-glucose  (cytosol)
   Genes: 1423732_._4_._peg_._1290 or 1423732_._4_._peg_._1900 or 1423732_._4_._peg_._711

3. dTDP-4-dehydro-6-deoxy-D-glucose 3,5-epimerase (rxn02000_c), EC 5.1.3.13
   dTDP-4-oxo-6-deoxy-D-glucose ⇌ dTDP-4-oxo-L-rhamnose  (cytosol)
   Genes: 1423732_._4_._peg_._1901

4. dTDP-6-deoxy-L-mannose:NADP+ 4-oxidoreductase (rxn02003_c), EC 1.1.1.133
   NADP + dTDP-rhamnose ⇌ NADPH + H+ + dTDP-4-oxo-L-rhamnose  (cytosol)
   Genes: 1423732_._4_._peg_._1899 or 1423732_._4_._peg_._1899

5. 1D-myo-Inositol 3-phosphate phosphohydrolase (rxn00883_c), EC 3.1.3.25
   H2O + Inositol 3-phosphate → Phosphate + L-Inositol  (cytosol)
   Genes: 1423732_._4_._peg_._2195

6. ATP:streptomycin 6-phosphotransferase (rxn01593_c), EC 2.7.1.72
   ATP + Streptomycin ⇌ ADP + Streptomycin 6-phosphate  (cytosol)
   Genes: 1423732_._4_._peg_._1672

7. ATP:D-glucose 6-phosphotransferase (rxn00216_c), EC 2.7.1.1, 2.7.1.2
   ATP + D-Glucose ⇌ ADP + H+ + D-glucose-6-phosphate  (cytosol)
   Genes: 1423732_._4_._peg_._958

Genes: 1423732_._4_._peg_._1901, 1423732_._4_._peg_._1290, 1423732_._4_._peg_._1900, 1423732_._4_._peg_._711, 1423732_._4_._peg_._1902, 1423732_._4_._peg_._2195, 1423732_._4_._peg_._1672, 1423732_._4_._peg_._958, 1423732_._4_._peg_._1899